Reactions with no subsystem in Homo sapiens (part 104 of 108)
Subsystem of ecHuman-integrated (HanhanXioyoge/ECOMAP), a genome-scale metabolic model of Homo sapiens. It holds 26638 reactions and 2328 genes.

23879. oxidation of simvastatin to 6-beta-hydroxy simvastatin, EC 1.14.13.-, 1.14.14.1
   H+ + NADPH + O2 + simvastatin lactone form => H2O + NADP+ + 6'-beta-hydroxy simvastatin lactone  (endoplasmic reticulum)
   Genes: CYP3A5

23880. oxidation of simvastatin to 6-beta-hydroxy simvastatin, EC 1.14.13.-, 1.14.14.1
   H+ + NADPH + O2 + simvastatin lactone form => H2O + NADP+ + 6'-beta-hydroxy simvastatin lactone  (endoplasmic reticulum)
   Genes: CYP2C8

23881. oxidation of simvastatin to 6-beta-hydroxy simvastatin, EC 1.14.13.-, 1.14.14.1
   H+ + NADPH + O2 + simvastatin lactone form => H2O + NADP+ + 6'-beta-hydroxy simvastatin lactone  (endoplasmic reticulum)
   Genes: CYP3A4

23882. oxidation of simvastatin to 6-exomethylene lactone form, EC 1.14.13.-, 1.14.14.1
   H+ + NADPH + O2 + simvastatin lactone form => 2 H2O + NADP+ + 6'-exomethylene-simvastatin-lactone form  (endoplasmic reticulum)
   Genes: CYP2D6

23883. oxidation of simvastatin to 6-exomethylene lactone form, EC 1.14.13.-, 1.14.14.1
   H+ + NADPH + O2 + simvastatin lactone form => 2 H2O + NADP+ + 6'-exomethylene-simvastatin-lactone form  (endoplasmic reticulum)
   Genes: CYP3A5

23884. oxidation of simvastatin to 6-exomethylene lactone form, EC 1.14.13.-, 1.14.14.1
   H+ + NADPH + O2 + simvastatin lactone form => 2 H2O + NADP+ + 6'-exomethylene-simvastatin-lactone form  (endoplasmic reticulum)
   Genes: CYP2C8

23885. oxidation of simvastatin to 6-exomethylene lactone form, EC 1.14.13.-, 1.14.14.1
   H+ + NADPH + O2 + simvastatin lactone form => 2 H2O + NADP+ + 6'-exomethylene-simvastatin-lactone form  (endoplasmic reticulum)
   Genes: CYP3A4

23886. oxidation of fluvastatin to 6-hydroxy-fluvastatin in hepatocytes, EC 1.14.13.-
   H+ + NADPH + O2 + fluvastatin => H2O + NADP+ + 6-hydroxy-fluvastatin  (endoplasmic reticulum)
   Genes: CYP2C9

23887. glucuronidation of acetaminophen in hepatocytes, EC 2.4.1.17
   UDP-glucuronate + acetaminophen/paracetamol => H+ + UDP + Acetaminophen glucuronide  (endoplasmic reticulum)
   Genes: UGT1A6

23888. glucuronidation of acetaminophen in hepatocytes, EC 2.4.1.17
   UDP-glucuronate + acetaminophen/paracetamol => H+ + UDP + Acetaminophen glucuronide  (endoplasmic reticulum)
   Genes: UGT1A9

23889. glucuronidation of acetaminophen in hepatocytes, EC 2.4.1.17
   UDP-glucuronate + acetaminophen/paracetamol => H+ + UDP + Acetaminophen glucuronide  (endoplasmic reticulum)
   Genes: UGT1A1

23890. sulphation of acetaminophen in hepatocytes, EC 2.8.2.1
   PAPS + acetaminophen/paracetamol => H+ + PAP + sulphate-conjugate-acetaminophen  (cytosol)
   Genes: SULT1A1

23891. conversion of lactone to acid form of atorvastatin in hepatocytes, EC 3.1.1.2
   H2O + atorvastatin-lactone => H+ + atorvastatin-acid  (cytosol)
   Genes: PON3

23892. lactonization of atorvastatin in hepatocytes
   ATP + atorvastatin-acid => AMP + PPi + atorvastatin-lactone  (cytosol)

23893. spontaneous conversion of atorvastatin ether glucuronide (G1) to atorvastatin-acid
   2 H2O + atorvastatin-ether-glucuronide -G1 => 2 glucuronate + atorvastatin-acid  (endoplasmic reticulum)

23894. glucuronidation of atorvastatin to atorvastatin acyl glucuronide (G2) in hepatocytes, EC 2.4.1.17
   UDP-glucuronate + atorvastatin-acid => UDP + atorvastatin-acyl-glucuronide / G2  (endoplasmic reticulum)
   Genes: UGT2B7

23895. spontaneous conversion of glucuronide (G2) to lactone form of atorvastatin
   atorvastatin-acyl-glucuronide / G2 => glucuronate + atorvastatin-lactone  (endoplasmic reticulum)

23896. glucuronidation of atorvastatin lactone to atorvastain lactone ether glucuronide (G3) in hepatocytes, EC 2.4.1.17
   UDP-glucuronate + atorvastatin-lactone => H+ + UDP + atorvastatin-lactone-ether-glucuronide / G3  (endoplasmic reticulum)
   Genes: UGT2B7

23897. spontaneous conversion of atorvastain lactone ether glucuronide (G3) to atorvastatin-lactone in hepatocytes
   H2O + atorvastatin-lactone-ether-glucuronide / G3 => glucuronate + atorvastatin-lactone  (endoplasmic reticulum)

23898. glucuronidation of atorvastatin lactone to atorvastain lactone ether glucuronide (G3) in hepatocytes, EC 2.4.1.17
   UDP-glucuronate + atorvastatin-lactone => H+ + UDP + atorvastatin-lactone-ether-glucuronide / G3  (endoplasmic reticulum)
   Genes: UGT1A1

23899. glucuronidation of atorvastatin lactone to atorvastain lactone ether glucuronide (G3) in hepatocytes, EC 2.4.1.17
   UDP-glucuronate + atorvastatin-lactone => H+ + UDP + atorvastatin-lactone-ether-glucuronide / G3  (endoplasmic reticulum)
   Genes: UGT1A8

23900. glucuronidation of atorvastatin lactone to atorvastain lactone ether glucuronide (G3) in hepatocytes, EC 2.4.1.17
   UDP-glucuronate + atorvastatin-lactone => H+ + UDP + atorvastatin-lactone-ether-glucuronide / G3  (endoplasmic reticulum)
   Genes: UGT1A3

23901. glucuronidation of atorvastatin lactone to atorvastain lactone ether glucuronide (G3) in hepatocytes, EC 2.4.1.17
   UDP-glucuronate + atorvastatin-lactone => H+ + UDP + atorvastatin-lactone-ether-glucuronide / G3  (endoplasmic reticulum)
   Genes: UGT1A4

23902. glucuronidation of atorvastatin to atorvastatin acyl glucuronide (G2) in hepatocytes, EC 2.4.1.17
   UDP-glucuronate + atorvastatin-acid => UDP + atorvastatin-acyl-glucuronide / G2  (endoplasmic reticulum)
   Genes: UGT1A1

23903. glucuronidation of atorvastatin to atorvastatin acyl glucuronide (G2) in hepatocytes, EC 2.4.1.17
   UDP-glucuronate + atorvastatin-acid => UDP + atorvastatin-acyl-glucuronide / G2  (endoplasmic reticulum)
   Genes: UGT1A8

23904. glucuronidation of atorvastatin to atorvastatin acyl glucuronide (G2) in hepatocytes, EC 2.4.1.17
   UDP-glucuronate + atorvastatin-acid => UDP + atorvastatin-acyl-glucuronide / G2  (endoplasmic reticulum)
   Genes: UGT1A3

23905. glucuronidation of atorvastatin to atorvastatin acyl glucuronide (G2) in hepatocytes, EC 2.4.1.17
   UDP-glucuronate + atorvastatin-acid => UDP + atorvastatin-acyl-glucuronide / G2  (endoplasmic reticulum)
   Genes: UGT1A4

23906. glucuronidation of atorvastatin to atorvastatin ether glucuronide (G1) in hepatocytes, EC 2.4.1.17
   2 UDP-glucuronate + atorvastatin-acid => 2 H+ + 2 UDP + atorvastatin-ether-glucuronide -G1  (endoplasmic reticulum)
   Genes: UGT1A9

23907. glucuronidation of atorvastatin to atorvastatin ether glucuronide (G1) in hepatocytes, EC 2.4.1.17
   2 UDP-glucuronate + atorvastatin-acid => 2 H+ + 2 UDP + atorvastatin-ether-glucuronide -G1  (endoplasmic reticulum)
   Genes: UGT1A3

23908. glucuronidation of atorvastatin to atorvastatin ether glucuronide (G1) in hepatocytes, EC 2.4.1.17
   2 UDP-glucuronate + atorvastatin-acid => 2 H+ + 2 UDP + atorvastatin-ether-glucuronide -G1  (endoplasmic reticulum)
   Genes: UGT1A4

23909. glucuronidation of S-carboxy ibuprofen, EC 2.4.1.17
   UDP-glucuronate + S-carboxy ibuprofen => UDP + S-carboxy ibuprofen glucuronide  (endoplasmic reticulum)
   Genes: UGT2B7

23910. glucuronidation of S-carboxy ibuprofen, EC 2.4.1.17
   UDP-glucuronate + S-carboxy ibuprofen => UDP + S-carboxy ibuprofen glucuronide  (endoplasmic reticulum)
   Genes: UGT1A9

23911. glucuronidation of S-carboxy ibuprofen, EC 2.4.1.17
   UDP-glucuronate + S-carboxy ibuprofen => UDP + S-carboxy ibuprofen glucuronide  (endoplasmic reticulum)
   Genes: UGT1A3

23912. conjugation of cyclosporine with sulphate for excretion in hepatocytes
   PAPS + cyclosporine => H+ + PAP + cyclosporine-sulphate  (cytosol)

23913. oxidation of fluvastatin to N-desisopropyl-fluvastatin in hepatocytes, EC 1.14.13.-
   4 H+ + NADPH + O2 + 3 SAH + fluvastatin => H2O2 + NADP+ + 3 SAM + N-desisopropyl-fluvastatin  (endoplasmic reticulum)
   Genes: CYP2C9

23914. glucuronidation of fluvastatin
   UDP-glucuronate + fluvastatin => H+ + UDP + fluvstatin-glucuronide  (endoplasmic reticulum)

23915. spontaneous conversion of glucuronide to trans-lactone-fluvastatin in hepatocytes
   fluvstatin-glucuronide => glucuronate + trans-lactone-fluvastatin  (endoplasmic reticulum)

23916. hydrolysis of lactone to fluvastatin in hepatocytes
   H2O + trans-lactone-fluvastatin => fluvastatin  (endoplasmic reticulum)

23917. glucuronidation of des-isopropyl-dihydro-fluvastatin-tetranor
   UDP-glucuronate + des-isopropyl-dihydro-fluvastatin-tetranor => H+ + UDP + des-isopropyl-dihydro-fluvastatin-tetranor-glucuronide  (endoplasmic reticulum)

23918. glucuronidation of 3-methoxy-acetaminophen in hepatocytes, EC 2.4.1.17
   SAH + UDP-glucuronate + 3-methoxy-acetaminophen => SAM + UDP + glucuronide-conjugate of 3-methoxy-acetaminophen  (endoplasmic reticulum)
   Genes: UGT1A6

23919. glucuronidation of 3-methoxy-acetaminophen in hepatocytes, EC 2.4.1.17
   SAH + UDP-glucuronate + 3-methoxy-acetaminophen => SAM + UDP + glucuronide-conjugate of 3-methoxy-acetaminophen  (endoplasmic reticulum)
   Genes: UGT1A9

23920. glucuronidation of 3-methoxy-acetaminophen in hepatocytes, EC 2.4.1.17
   SAH + UDP-glucuronate + 3-methoxy-acetaminophen => SAM + UDP + glucuronide-conjugate of 3-methoxy-acetaminophen  (endoplasmic reticulum)
   Genes: UGT1A1

23921. glucuronidation of ibuprofen in hepatocytes, EC 2.4.1.17
   UDP-glucuronate + ibuprofen-S => UDP + ibuprofen acyl glucuronide  (endoplasmic reticulum)
   Genes: UGT2B7

23922. glucuronidation of ibuprofen in hepatocytes, EC 2.4.1.17
   UDP-glucuronate + ibuprofen-S => UDP + ibuprofen acyl glucuronide  (endoplasmic reticulum)
   Genes: UGT1A9

23923. glucuronidation of ibuprofen in hepatocytes, EC 2.4.1.17
   UDP-glucuronate + ibuprofen-S => UDP + ibuprofen acyl glucuronide  (endoplasmic reticulum)
   Genes: UGT1A3

23924. formation of losartan-N1-glucuronide in hepatocytes, EC 2.4.1.17
   UDP-glucuronate + Losartan => UDP + Losartan-N1-glucuronide  (endoplasmic reticulum)
   Genes: UGT1A10

23925. glucuronidation of losartan to losartan-M7/Losartan-N2-glucuronide in hepatocytes, EC 2.4.1.17
   UDP-glucuronate + Losartan => UDP + Losartan-N2-glucuronide / Losartan-M7  (endoplasmic reticulum)
   Genes: UGT2B7

23926. glucuronidation of losartan to losartan-M7/Losartan-N2-glucuronide in hepatocytes, EC 2.4.1.17
   UDP-glucuronate + Losartan => UDP + Losartan-N2-glucuronide / Losartan-M7  (endoplasmic reticulum)
   Genes: UGT2B17

23927. glucuronidation of losartan to losartan-M7/Losartan-N2-glucuronide in hepatocytes, EC 2.4.1.17
   UDP-glucuronate + Losartan => UDP + Losartan-N2-glucuronide / Losartan-M7  (endoplasmic reticulum)
   Genes: UGT1A9

23928. glucuronidation of losartan to losartan-M7/Losartan-N2-glucuronide in hepatocytes, EC 2.4.1.17
   UDP-glucuronate + Losartan => UDP + Losartan-N2-glucuronide / Losartan-M7  (endoplasmic reticulum)
   Genes: UGT1A1

23929. glucuronidation of losartan to losartan-M7/Losartan-N2-glucuronide in hepatocytes, EC 2.4.1.17
   UDP-glucuronate + Losartan => UDP + Losartan-N2-glucuronide / Losartan-M7  (endoplasmic reticulum)
   Genes: UGT1A8

23930. glucuronidation of losartan to losartan-M7/Losartan-N2-glucuronide in hepatocytes, EC 2.4.1.17
   UDP-glucuronate + Losartan => UDP + Losartan-N2-glucuronide / Losartan-M7  (endoplasmic reticulum)
   Genes: UGT1A10

23931. glucuronidation of losartan to losartan-M7/Losartan-N2-glucuronide in hepatocytes, EC 2.4.1.17
   UDP-glucuronate + Losartan => UDP + Losartan-N2-glucuronide / Losartan-M7  (endoplasmic reticulum)
   Genes: UGT1A3

23932. glucuronidation of losartan to losartan-M7/Losartan-N2-glucuronide in hepatocytes, EC 2.4.1.17
   UDP-glucuronate + Losartan => UDP + Losartan-N2-glucuronide / Losartan-M7  (endoplasmic reticulum)
   Genes: UGT1A7

23933. glucuronidation of losartan to losartan-M7/Losartan-N2-glucuronide in hepatocytes, EC 2.4.1.17
   UDP-glucuronate + Losartan => UDP + Losartan-N2-glucuronide / Losartan-M7  (endoplasmic reticulum)
   Genes: UGT1A4

23934. reconversion of open acid form to lactone form of lovastatin
   ATP + lovastatin-hydroxyacid form => AMP + PPi + lovastatin lactone form  (cytosol)

23935. conversion of pro-durg lovastatin to active hydroxyacid form in hepatocytes, EC 3.1.1.2
   H2O + lovastatin lactone form => H+ + lovastatin-hydroxyacid form  (cytosol)
   Genes: PON3

23936. demethylation of rosuvastatin in hepatocytes, EC 1.14.13.-
   H+ + NADPH + O2 + 2 SAH + rosuvastatin => H2O2 + NADP+ + 2 SAM + N-desmethyl-rosuvastatin  (endoplasmic reticulum)
   Genes: CYP2C9

23937. demethylation of rosuvastatin in hepatocytes, EC 1.14.13.-
   H+ + NADPH + O2 + 2 SAH + rosuvastatin => H2O2 + NADP+ + 2 SAM + N-desmethyl-rosuvastatin  (endoplasmic reticulum)
   Genes: CYP2C19

23938. lactonization of hydroxy metabolite of nifedipine in hepatocytes
   H+ + hydroxy metabolite of nifedipine => H2O + lactone form of nifedipine  (cytosol)

23939. lactonization of hydroxy metabolite of nifedipine in hepatocytes (reversible)
   H2O + lactone form of nifedipine => H+ + hydroxy metabolite of nifedipine  (cytosol)

23940. glucuronidation of pitavastatin in hepatocytes, EC 2.4.1.17
   2 UDP-glucuronate + pitavastatin => 2 UDP + pitavastatin-glucuronide  (endoplasmic reticulum)
   Genes: UGT1A6

23941. spontaneous conversion of glucuronide to lactone form of pitavastatin in hepatocytes
   pitavastatin-glucuronide => 2 glucuronate + pitavastatin-lactone  (endoplasmic reticulum)

23942. hydrolysis of latone to free acid form of pitavastatin in hepatocytes, EC 3.1.1.2
   2 H2O + pitavastatin-lactone => 2 H+ + pitavastatin  (endoplasmic reticulum)
   Genes: PON3

23943. glucuronidation of pitavastatin in hepatocytes, EC 2.4.1.17
   2 UDP-glucuronate + pitavastatin => 2 UDP + pitavastatin-glucuronide  (endoplasmic reticulum)
   Genes: UGT2B7

23944. glucuronidation of pitavastatin in hepatocytes, EC 2.4.1.17
   2 UDP-glucuronate + pitavastatin => 2 UDP + pitavastatin-glucuronide  (endoplasmic reticulum)
   Genes: UGT1A1

23945. glucuronidation of pitavastatin in hepatocytes, EC 2.4.1.17
   2 UDP-glucuronate + pitavastatin => 2 UDP + pitavastatin-glucuronide  (endoplasmic reticulum)
   Genes: UGT1A3

23946. glucuronidation of pitavastatin in hepatocytes, EC 2.4.1.17
   2 UDP-glucuronate + pitavastatin => 2 UDP + pitavastatin-glucuronide  (endoplasmic reticulum)
   Genes: UGT1A4

23947. oxidation of pitavastatin to pitavastatin-M13 in hepatocytes, EC 1.14.13.-, 1.14.14.1
   H+ + NADPH + 2 O2 + pitavastatin => H2O2 + NADP+ + pitavastatin-M13  (endoplasmic reticulum)
   Genes: CYP2C9

23948. oxidation of pitavastatin to pitavastatin-M13 in hepatocytes, EC 1.14.13.-, 1.14.14.1
   H+ + NADPH + 2 O2 + pitavastatin => H2O2 + NADP+ + pitavastatin-M13  (endoplasmic reticulum)
   Genes: CYP2C8

23949. oxidation of pitavastatin to pitavastatin-M3 in hepatocytes, EC 1.14.13.-
   O2 + pitavastatin => 2 H2O + pitavastatin-M3  (endoplasmic reticulum)
   Genes: CYP3A4

23950. glucuronidation of pravastatin in hepatocytes
   UDP-glucuronate + pravastatin => H+ + UDP + pravastatin glucuronide  (endoplasmic reticulum)

23951. glucuronidation of rosuvastatin in hepatocytes
   2 UDP-glucuronate + rosuvastatin => 2 UDP + rosuvastatin-glucuronide  (endoplasmic reticulum)

23952. spontaneous conversion to rosuvastatin-5S-lactone in hepatocytes
   rosuvastatin-glucuronide => 2 glucuronate + rosuvastatin-5S-lactone  (endoplasmic reticulum)

23953. beta-glucuronidase of rosuvastatin-glucuronide in hepatocytes
   2 H2O + rosuvastatin-glucuronide => 2 glucuronate + 2 H+ + rosuvastatin  (endoplasmic reticulum)

23954. beta-glucuronidation of simvastatin-acyl-glucuronide to simvastatin dihydroxy acid form, EC 3.2.1.31
   H2O + simvastatin-acyl-glucuronide => glucuronate + H+ + simvastatin dihydroxy acid form  (endoplasmic reticulum)
   Genes: GUSB

23955. glucuronidation of the open acid form of simvastatin, EC 2.4.1.17
   UDP-glucuronate + simvastatin dihydroxy acid form => UDP + simvastatin-acyl-glucuronide  (endoplasmic reticulum)
   Genes: UGT1A1

23956. spontaneous conversion of glucuronide to lactone form of simvastatin
   simvastatin-acyl-glucuronide => glucuronate + simvastatin lactone form  (endoplasmic reticulum)

23957. glucuronidation of the open acid form of simvastatin, EC 2.4.1.17
   UDP-glucuronate + simvastatin dihydroxy acid form => UDP + simvastatin-acyl-glucuronide  (endoplasmic reticulum)
   Genes: UGT1A3

23958. conversion of simvastatin pro-drug to active form, EC 3.1.1.2
   H2O + simvastatin lactone form => H+ + simvastatin dihydroxy acid form  (cytosol)
   Genes: PON3

23959. conversion of open acid form to lactone form of simvastatin
   ATP + simvastatin dihydroxy acid form => AMP + PPi + simvastatin lactone form  (cytosol)

23960. sulphation of thiomethyl-acetaminophen conjugate in hepatocytes
   PAPS + thiomethyl-conjugate-acetaminophen => H+ + PAP + sulphate-conjugate of thiomethyl-acetaminophen  (cytosol)

23961. sulphation of thiomethyl-sulphoxide-conjugate of acetaminophen in hepatocytes
   PAPS + thiomethyl-sulphoxide-conjugate-acetaminophen => H+ + PAP + thiomethyl-sulphoxide-acetaminophen-sulphate  (cytosol)

23962. MDZGLChr
   UDP-glucuronate + Midazolam => UDP + Midazolam-glucuronide  (endoplasmic reticulum)

23963. MAR20021
   mead acid + O2 + FMNH2 => FMN + H2O + 19-hydroxy-(5Z,8Z,11Z)-eicosatrienoate  (endoplasmic reticulum)
   Genes: CYP2E1

23964. MAR20027
   lauric acid + O2 + FMNH2 => FMN + H2O + 11-hydroxydodecanoate  (endoplasmic reticulum)
   Genes: CYP2E1

23965. MAR20055, EC 1.2.1.3, 1.2.1.48, 1.2.1.5
   2 H+ + lauric acid + NADH => H2O + NAD+ + dodecanal  (endoplasmic reticulum)
   Genes: ALDH3A2

23966. usage_prot_Q15386
   prot_pool => prot_Q15386  (cytosol)

23967. usage_prot_O60673
   prot_pool => prot_O60673  (cytosol)

23968. usage_prot_Q9UKY4
   prot_pool => prot_Q9UKY4  (cytosol)

23969. usage_prot_P31930
   prot_pool => prot_P31930  (cytosol)

23970. usage_prot_Q9NSD5
   prot_pool => prot_Q9NSD5  (cytosol)

23971. usage_prot_P22304
   prot_pool => prot_P22304  (cytosol)

23972. usage_prot_Q01740
   prot_pool => prot_Q01740  (cytosol)

23973. usage_prot_O95372
   prot_pool => prot_O95372  (cytosol)

23974. usage_prot_Q99884
   prot_pool => prot_Q99884  (cytosol)

23975. usage_prot_Q8WTS1
   prot_pool => prot_Q8WTS1  (cytosol)

23976. usage_prot_Q9NWF9
   prot_pool => prot_Q9NWF9  (cytosol)

23977. usage_prot_O00443
   prot_pool => prot_O00443  (cytosol)

23978. usage_prot_O43909
   prot_pool => prot_O43909  (cytosol)

23979. usage_prot_Q9NYP7
   prot_pool => prot_Q9NYP7  (cytosol)

23980. usage_prot_P09917
   prot_pool => prot_P09917  (cytosol)

23981. usage_prot_Q8N806
   prot_pool => prot_Q8N806  (cytosol)

23982. usage_prot_Q9Y2E5
   prot_pool => prot_Q9Y2E5  (cytosol)

23983. usage_prot_O95394
   prot_pool => prot_O95394  (cytosol)

23984. usage_prot_Q9UIY3
   prot_pool => prot_Q9UIY3  (cytosol)

23985. usage_prot_Q9NW08
   prot_pool => prot_Q9NW08  (cytosol)

23986. usage_prot_Q9UBS8
   prot_pool => prot_Q9UBS8  (cytosol)

23987. usage_prot_Q14181
   prot_pool => prot_Q14181  (cytosol)

23988. usage_prot_P15309
   prot_pool => prot_P15309  (cytosol)

23989. usage_prot_P40925
   prot_pool => prot_P40925  (cytosol)

23990. usage_prot_P16444
   prot_pool => prot_P16444  (cytosol)

23991. usage_prot_Q9H1B5
   prot_pool => prot_Q9H1B5  (cytosol)

23992. usage_prot_Q8NE62
   prot_pool => prot_Q8NE62  (cytosol)

23993. usage_prot_Q68CQ7
   prot_pool => prot_Q68CQ7  (cytosol)

23994. usage_prot_P98194
   prot_pool => prot_P98194  (cytosol)

23995. usage_prot_Q8WUX1
   prot_pool => prot_Q8WUX1  (cytosol)

23996. usage_prot_Q15311
   prot_pool => prot_Q15311  (cytosol)

23997. usage_prot_P49279
   prot_pool => prot_P49279  (cytosol)

23998. usage_prot_O00116
   prot_pool => prot_O00116  (cytosol)

23999. usage_prot_P50993
   prot_pool => prot_P50993  (cytosol)

24000. usage_prot_Q07973
   prot_pool => prot_Q07973  (cytosol)

24001. usage_prot_Q9HB55
   prot_pool => prot_Q9HB55  (cytosol)

24002. usage_prot_P82251
   prot_pool => prot_P82251  (cytosol)

24003. usage_prot_P31327
   prot_pool => prot_P31327  (cytosol)

24004. usage_prot_Q9H6R6
   prot_pool => prot_Q9H6R6  (cytosol)

24005. usage_prot_P28331
   prot_pool => prot_P28331  (cytosol)

24006. usage_prot_P13196
   prot_pool => prot_P13196  (cytosol)

24007. usage_prot_Q9NS18
   prot_pool => prot_Q9NS18  (cytosol)

24008. usage_prot_Q9Y315
   prot_pool => prot_Q9Y315  (cytosol)

24009. usage_prot_Q92887
   prot_pool => prot_Q92887  (cytosol)

24010. usage_prot_P48507
   prot_pool => prot_P48507  (cytosol)

24011. usage_prot_Q8IWV8
   prot_pool => prot_Q8IWV8  (cytosol)

24012. usage_prot_O14756
   prot_pool => prot_O14756  (cytosol)

24013. usage_prot_P19971
   prot_pool => prot_P19971  (cytosol)

24014. usage_prot_O60684
   prot_pool => prot_O60684  (cytosol)

24015. usage_prot_Q9NRZ5
   prot_pool => prot_Q9NRZ5  (cytosol)

24016. usage_prot_Q9UBV7
   prot_pool => prot_Q9UBV7  (cytosol)

24017. usage_prot_P49591
   prot_pool => prot_P49591  (cytosol)

24018. usage_prot_Q8IY17
   prot_pool => prot_Q8IY17  (cytosol)

24019. usage_prot_Q9BT22
   prot_pool => prot_Q9BT22  (cytosol)

24020. usage_prot_Q9P2E5
   prot_pool => prot_Q9P2E5  (cytosol)

24021. usage_prot_Q9BYC5
   prot_pool => prot_Q9BYC5  (cytosol)

24022. usage_prot_A0AVT1
   prot_pool => prot_A0AVT1  (cytosol)

24023. usage_prot_Q93050
   prot_pool => prot_Q93050  (cytosol)

24024. usage_prot_Q9Y6M7
   prot_pool => prot_Q9Y6M7  (cytosol)

24025. usage_prot_Q9NV58
   prot_pool => prot_Q9NV58  (cytosol)

24026. usage_prot_P30520
   prot_pool => prot_P30520  (cytosol)

24027. usage_prot_P00480
   prot_pool => prot_P00480  (cytosol)

24028. usage_prot_Q9Y6A2
   prot_pool => prot_Q9Y6A2  (cytosol)

24029. usage_prot_P54219
   prot_pool => prot_P54219  (cytosol)

24030. usage_prot_O75604
   prot_pool => prot_O75604  (cytosol)

24031. usage_prot_Q9BV20
   prot_pool => prot_Q9BV20  (cytosol)

24032. usage_prot_Q9UBP6
   prot_pool => prot_Q9UBP6  (cytosol)

24033. usage_prot_P20933
   prot_pool => prot_P20933  (cytosol)

24034. usage_prot_Q8TCG2
   prot_pool => prot_Q8TCG2  (cytosol)

24035. usage_prot_Q9NZL9
   prot_pool => prot_Q9NZL9  (cytosol)

24036. usage_prot_Q96T60
   prot_pool => prot_Q96T60  (cytosol)

24037. usage_prot_Q96PE3
   prot_pool => prot_Q96PE3  (cytosol)

24038. usage_prot_Q9Y6F1
   prot_pool => prot_Q9Y6F1  (cytosol)

24039. usage_prot_Q9H3H1
   prot_pool => prot_Q9H3H1  (cytosol)

24040. usage_prot_P46019
   prot_pool => prot_P46019  (cytosol)

24041. usage_prot_Q9NRF8
   prot_pool => prot_Q9NRF8  (cytosol)

24042. usage_prot_Q9UI12
   prot_pool => prot_Q9UI12  (cytosol)

24043. usage_prot_P30876
   prot_pool => prot_P30876  (cytosol)

24044. usage_prot_P00450
   prot_pool => prot_P00450  (cytosol)

24045. usage_prot_Q96RU2
   prot_pool => prot_Q96RU2  (cytosol)

24046. usage_prot_Q7LG56
   prot_pool => prot_Q7LG56  (cytosol)

24047. usage_prot_O95479
   prot_pool => prot_O95479  (cytosol)

24048. usage_prot_Q96PU5
   prot_pool => prot_Q96PU5  (cytosol)

24049. usage_prot_P07686
   prot_pool => prot_P07686  (cytosol)

24050. usage_prot_Q2Y0W8
   prot_pool => prot_Q2Y0W8  (cytosol)

24051. usage_prot_O75417
   prot_pool => prot_O75417  (cytosol)

24052. usage_prot_P42338
   prot_pool => prot_P42338  (cytosol)

24053. usage_prot_Q15800
   prot_pool => prot_Q15800  (cytosol)

24054. usage_prot_O43488
   prot_pool => prot_O43488  (cytosol)

24055. usage_prot_Q9NRX4
   prot_pool => prot_Q9NRX4  (cytosol)

24056. usage_prot_Q9Y5L3
   prot_pool => prot_Q9Y5L3  (cytosol)

24057. usage_prot_Q4LE39
   prot_pool => prot_Q4LE39  (cytosol)

24058. usage_prot_Q5VTY9
   prot_pool => prot_Q5VTY9  (cytosol)

24059. usage_prot_P54803
   prot_pool => prot_P54803  (cytosol)

24060. usage_prot_Q9P275
   prot_pool => prot_Q9P275  (cytosol)

24061. usage_prot_Q8NEZ4
   prot_pool => prot_Q8NEZ4  (cytosol)

24062. usage_prot_O15488
   prot_pool => prot_O15488  (cytosol)

24063. usage_prot_P35610
   prot_pool => prot_P35610  (cytosol)

24064. usage_prot_Q92995
   prot_pool => prot_Q92995  (cytosol)

24065. usage_prot_Q9NVU0
   prot_pool => prot_Q9NVU0  (cytosol)

24066. usage_prot_P23634
   prot_pool => prot_P23634  (cytosol)

24067. usage_prot_P49619
   prot_pool => prot_P49619  (cytosol)

24068. usage_prot_P24557
   prot_pool => prot_P24557  (cytosol)

24069. usage_prot_Q9H0J9
   prot_pool => prot_Q9H0J9  (cytosol)

24070. usage_prot_P54886
   prot_pool => prot_P54886  (cytosol)

24071. usage_prot_Q9NUD9
   prot_pool => prot_Q9NUD9  (cytosol)

24072. usage_prot_Q9Y5U8
   prot_pool => prot_Q9Y5U8  (cytosol)

24073. usage_prot_P09110
   prot_pool => prot_P09110  (cytosol)

24074. usage_prot_P54687
   prot_pool => prot_P54687  (cytosol)

24075. usage_prot_Q02153
   prot_pool => prot_Q02153  (cytosol)

24076. usage_prot_Q96PD7
   prot_pool => prot_Q96PD7  (cytosol)

24077. usage_prot_O75390
   prot_pool => prot_O75390  (cytosol)

24078. usage_prot_P28340
   prot_pool => prot_P28340  (cytosol)

24079. usage_prot_Q9NRA0
   prot_pool => prot_Q9NRA0  (cytosol)

24080. usage_prot_Q13613
   prot_pool => prot_Q13613  (cytosol)

24081. usage_prot_Q16775
   prot_pool => prot_Q16775  (cytosol)

24082. usage_prot_Q9Y274
   prot_pool => prot_Q9Y274  (cytosol)

24083. usage_prot_O75185
   prot_pool => prot_O75185  (cytosol)

24084. usage_prot_P10619
   prot_pool => prot_P10619  (cytosol)

24085. usage_prot_P55011
   prot_pool => prot_P55011  (cytosol)

24086. usage_prot_Q96K12
   prot_pool => prot_Q96K12  (cytosol)

24087. usage_prot_P04181
   prot_pool => prot_P04181  (cytosol)

24088. usage_prot_P23743
   prot_pool => prot_P23743  (cytosol)

24089. usage_prot_Q15046
   prot_pool => prot_Q15046  (cytosol)

24090. usage_prot_Q14554
   prot_pool => prot_Q14554  (cytosol)

24091. usage_prot_O95168
   prot_pool => prot_O95168  (cytosol)

24092. usage_prot_Q15746
   prot_pool => prot_Q15746  (cytosol)

24093. usage_prot_Q7L1T6
   prot_pool => prot_Q7L1T6  (cytosol)

24094. usage_prot_Q9H4Y5
   prot_pool => prot_Q9H4Y5  (cytosol)

24095. usage_prot_P48163
   prot_pool => prot_P48163  (cytosol)

24096. usage_prot_P13995
   prot_pool => prot_P13995  (cytosol)

24097. usage_prot_Q96T83
   prot_pool => prot_Q96T83  (cytosol)

24098. usage_prot_P27815
   prot_pool => prot_P27815  (cytosol)

24099. usage_prot_P48764
   prot_pool => prot_P48764  (cytosol)

24100. usage_prot_Q9BW60
   prot_pool => prot_Q9BW60  (cytosol)

24101. usage_prot_Q9P1U0
   prot_pool => prot_Q9P1U0  (cytosol)

24102. usage_prot_Q7Z4G4
   prot_pool => prot_Q7Z4G4  (cytosol)

24103. usage_prot_Q68CK6
   prot_pool => prot_Q68CK6  (cytosol)

24104. usage_prot_P22830
   prot_pool => prot_P22830  (cytosol)

24105. usage_prot_Q01813
   prot_pool => prot_Q01813  (cytosol)

24106. usage_prot_Q13907
   prot_pool => prot_Q13907  (cytosol)

24107. usage_prot_O14494
   prot_pool => prot_O14494  (cytosol)

24108. usage_prot_P46020
   prot_pool => prot_P46020  (cytosol)

24109. usage_prot_P14618
   prot_pool => prot_P14618  (cytosol)

24110. usage_prot_P51553
   prot_pool => prot_P51553  (cytosol)

24111. usage_prot_Q76G19
   prot_pool => prot_Q76G19  (cytosol)

24112. usage_prot_Q16720
   prot_pool => prot_Q16720  (cytosol)

24113. usage_prot_Q15120
   prot_pool => prot_Q15120  (cytosol)

24114. usage_prot_Q12891
   prot_pool => prot_Q12891  (cytosol)

24115. usage_prot_Q13057
   prot_pool => prot_Q13057  (cytosol)

24116. usage_prot_Q96G74
   prot_pool => prot_Q96G74  (cytosol)

24117. usage_prot_O60488
   prot_pool => prot_O60488  (cytosol)

24118. usage_prot_Q14642
   prot_pool => prot_Q14642  (cytosol)

24119. usage_prot_P98196
   prot_pool => prot_P98196  (cytosol)

24120. usage_prot_O95602
   prot_pool => prot_O95602  (cytosol)

24121. usage_prot_Q9UHH9
   prot_pool => prot_Q9UHH9  (cytosol)

24122. usage_prot_Q8IXJ6
   prot_pool => prot_Q8IXJ6  (cytosol)

24123. usage_prot_P11217
   prot_pool => prot_P11217  (cytosol)

24124. usage_prot_P27338
   prot_pool => prot_P27338  (cytosol)

24125. usage_prot_O15496
   prot_pool => prot_O15496  (cytosol)

24126. usage_prot_P54709
   prot_pool => prot_P54709  (cytosol)

24127. usage_prot_P46934
   prot_pool => prot_P46934  (cytosol)

24128. usage_prot_Q92521
   prot_pool => prot_Q92521  (cytosol)

24129. usage_prot_P25092
   prot_pool => prot_P25092  (cytosol)

24130. usage_prot_Q9BV68
   prot_pool => prot_Q9BV68  (cytosol)

24131. usage_prot_P06746
   prot_pool => prot_P06746  (cytosol)

24132. usage_prot_Q9NSC7
   prot_pool => prot_Q9NSC7  (cytosol)

24133. usage_prot_Q9HCG7
   prot_pool => prot_Q9HCG7  (cytosol)

24134. usage_prot_P52848
   prot_pool => prot_P52848  (cytosol)

24135. usage_prot_P08243
   prot_pool => prot_P08243  (cytosol)

24136. usage_prot_Q9UJ37
   prot_pool => prot_Q9UJ37  (cytosol)

24137. usage_prot_P28329
   prot_pool => prot_P28329  (cytosol)

24138. usage_prot_P55017
   prot_pool => prot_P55017  (cytosol)

24139. usage_prot_Q9NS91
   prot_pool => prot_Q9NS91  (cytosol)

24140. usage_prot_P20020
   prot_pool => prot_P20020  (cytosol)

24141. usage_prot_Q9UM21
   prot_pool => prot_Q9UM21  (cytosol)

24142. usage_prot_Q15904
   prot_pool => prot_Q15904  (cytosol)

24143. usage_prot_Q14527
   prot_pool => prot_Q14527  (cytosol)

24144. usage_prot_Q53TN4
   prot_pool => prot_Q53TN4  (cytosol)

24145. usage_prot_Q9H2J7
   prot_pool => prot_Q9H2J7  (cytosol)

24146. usage_prot_Q8TC12
   prot_pool => prot_Q8TC12  (cytosol)

24147. usage_prot_P51648
   prot_pool => prot_P51648  (cytosol)

24148. usage_prot_P02786
   prot_pool => prot_P02786  (cytosol)

24149. usage_prot_P51668
   prot_pool => prot_P51668  (cytosol)

24150. usage_prot_Q99714
   prot_pool => prot_Q99714  (cytosol)

24151. usage_prot_Q96EP1
   prot_pool => prot_Q96EP1  (cytosol)

24152. usage_prot_Q9UKU6
   prot_pool => prot_Q9UKU6  (cytosol)

24153. usage_prot_O15460
   prot_pool => prot_O15460  (cytosol)

24154. usage_prot_P49748
   prot_pool => prot_P49748  (cytosol)

24155. usage_prot_O60658
   prot_pool => prot_O60658  (cytosol)

24156. usage_prot_P31040
   prot_pool => prot_P31040  (cytosol)

24157. usage_prot_O95342
   prot_pool => prot_O95342  (cytosol)

24158. usage_prot_Q9BPW9
   prot_pool => prot_Q9BPW9  (cytosol)

24159. usage_prot_P35354
   prot_pool => prot_P35354  (cytosol)

24160. usage_prot_P15907
   prot_pool => prot_P15907  (cytosol)

24161. usage_prot_Q93084
   prot_pool => prot_Q93084  (cytosol)

24162. usage_prot_O43570
   prot_pool => prot_O43570  (cytosol)

24163. usage_prot_Q99685
   prot_pool => prot_Q99685  (cytosol)

24164. usage_prot_O60721
   prot_pool => prot_O60721  (cytosol)

24165. usage_prot_Q9P035
   prot_pool => prot_Q9P035  (cytosol)

24166. usage_prot_P06733
   prot_pool => prot_P06733  (cytosol)

24167. usage_prot_Q13621
   prot_pool => prot_Q13621  (cytosol)

24168. usage_prot_P24752
   prot_pool => prot_P24752  (cytosol)

24169. usage_prot_Q00325
   prot_pool => prot_Q00325  (cytosol)

24170. usage_prot_Q13393
   prot_pool => prot_Q13393  (cytosol)

24171. usage_prot_P54707
   prot_pool => prot_P54707  (cytosol)

24172. usage_prot_Q9H000
   prot_pool => prot_Q9H000  (cytosol)

24173. usage_prot_P31512
   prot_pool => prot_P31512  (cytosol)

24174. usage_prot_Q96NT5
   prot_pool => prot_Q96NT5  (cytosol)

24175. usage_prot_O00763
   prot_pool => prot_O00763  (cytosol)

24176. usage_prot_P49902
   prot_pool => prot_P49902  (cytosol)

24177. usage_prot_Q9NPI5
   prot_pool => prot_Q9NPI5  (cytosol)

24178. usage_prot_Q16760
   prot_pool => prot_Q16760  (cytosol)

24179. usage_prot_Q9NPD8
   prot_pool => prot_Q9NPD8  (cytosol)

24180. usage_prot_Q8TEY7
   prot_pool => prot_Q8TEY7  (cytosol)

24181. usage_prot_Q8N6T7
   prot_pool => prot_Q8N6T7  (cytosol)

24182. usage_prot_P14679
   prot_pool => prot_P14679  (cytosol)

24183. usage_prot_Q15054
   prot_pool => prot_Q15054  (cytosol)

24184. usage_prot_P49459
   prot_pool => prot_P49459  (cytosol)

24185. usage_prot_O75344
   prot_pool => prot_O75344  (cytosol)

24186. usage_prot_Q96RQ3
   prot_pool => prot_Q96RQ3  (cytosol)

24187. usage_prot_Q9NUN7
   prot_pool => prot_Q9NUN7  (cytosol)

24188. usage_prot_P61086
   prot_pool => prot_P61086  (cytosol)

24189. usage_prot_Q8NEB9
   prot_pool => prot_Q8NEB9  (cytosol)

24190. usage_prot_Q9NQ88
   prot_pool => prot_Q9NQ88  (cytosol)

24191. usage_prot_O15056
   prot_pool => prot_O15056  (cytosol)

24192. usage_prot_Q08462
   prot_pool => prot_Q08462  (cytosol)

24193. usage_prot_Q96J02
   prot_pool => prot_Q96J02  (cytosol)

24194. usage_prot_Q9Y2X8
   prot_pool => prot_Q9Y2X8  (cytosol)

24195. usage_prot_Q9Y680
   prot_pool => prot_Q9Y680  (cytosol)

24196. usage_prot_P43003
   prot_pool => prot_P43003  (cytosol)

24197. usage_prot_Q05469
   prot_pool => prot_Q05469  (cytosol)

24198. usage_prot_P37268
   prot_pool => prot_P37268  (cytosol)

24199. usage_prot_Q15102
   prot_pool => prot_Q15102  (cytosol)

24200. usage_prot_P36871
   prot_pool => prot_P36871  (cytosol)

24201. usage_prot_P50570
   prot_pool => prot_P50570  (cytosol)

24202. usage_prot_P40126
   prot_pool => prot_P40126  (cytosol)

24203. usage_prot_Q9Y6R1
   prot_pool => prot_Q9Y6R1  (cytosol)

24204. usage_prot_Q9NYR8
   prot_pool => prot_Q9NYR8  (cytosol)

24205. usage_prot_O95628
   prot_pool => prot_O95628  (cytosol)

24206. usage_prot_P36551
   prot_pool => prot_P36551  (cytosol)

24207. usage_prot_P78540
   prot_pool => prot_P78540  (cytosol)

24208. usage_prot_P98164
   prot_pool => prot_P98164  (cytosol)

24209. usage_prot_Q86V21
   prot_pool => prot_Q86V21  (cytosol)

24210. usage_prot_Q9BZW2
   prot_pool => prot_Q9BZW2  (cytosol)

24211. usage_prot_O43520
   prot_pool => prot_O43520  (cytosol)

24212. usage_prot_P23368
   prot_pool => prot_P23368  (cytosol)

24213. usage_prot_O43567
   prot_pool => prot_O43567  (cytosol)

24214. usage_prot_P21953
   prot_pool => prot_P21953  (cytosol)

24215. usage_prot_Q92794
   prot_pool => prot_Q92794  (cytosol)

24216. usage_prot_Q5VYS8
   prot_pool => prot_Q5VYS8  (cytosol)

24217. usage_prot_Q02809
   prot_pool => prot_Q02809  (cytosol)

24218. usage_prot_P55809
   prot_pool => prot_P55809  (cytosol)

24219. usage_prot_Q9NQC7
   prot_pool => prot_Q9NQC7  (cytosol)

24220. usage_prot_Q9Y2P5
   prot_pool => prot_Q9Y2P5  (cytosol)

24221. usage_prot_Q9UNP9
   prot_pool => prot_Q9UNP9  (cytosol)

24222. usage_prot_O75844
   prot_pool => prot_O75844  (cytosol)

24223. usage_prot_Q9NQZ5
   prot_pool => prot_Q9NQZ5  (cytosol)

24224. usage_prot_P42357
   prot_pool => prot_P42357  (cytosol)

24225. usage_prot_P09211
   prot_pool => prot_P09211  (cytosol)

24226. usage_prot_P46721
   prot_pool => prot_P46721  (cytosol)

24227. usage_prot_P04114
   prot_pool => prot_P04114  (cytosol)

24228. usage_prot_Q15788
   prot_pool => prot_Q15788  (cytosol)

24229. usage_prot_P40939
   prot_pool => prot_P40939  (cytosol)

24230. usage_prot_P27708
   prot_pool => prot_P27708  (cytosol)

24231. usage_prot_Q9Y3D8
   prot_pool => prot_Q9Y3D8  (cytosol)

24232. usage_prot_P48147
   prot_pool => prot_P48147  (cytosol)

24233. usage_prot_Q8IYU2
   prot_pool => prot_Q8IYU2  (cytosol)

24234. usage_prot_P08183
   prot_pool => prot_P08183  (cytosol)

24235. usage_prot_P15121
   prot_pool => prot_P15121  (cytosol)

24236. usage_prot_Q99735
   prot_pool => prot_Q99735  (cytosol)

24237. usage_prot_Q9NVE5
   prot_pool => prot_Q9NVE5  (cytosol)

24238. usage_prot_Q8WZA1
   prot_pool => prot_Q8WZA1  (cytosol)

24239. usage_prot_P15291
   prot_pool => prot_P15291  (cytosol)

24240. usage_prot_P49903
   prot_pool => prot_P49903  (cytosol)

24241. usage_prot_Q96DU7
   prot_pool => prot_Q96DU7  (cytosol)

24242. usage_prot_P37059
   prot_pool => prot_P37059  (cytosol)

24243. usage_prot_Q7Z6Z7
   prot_pool => prot_Q7Z6Z7  (cytosol)

24244. usage_prot_Q9H6U8
   prot_pool => prot_Q9H6U8  (cytosol)

24245. usage_prot_O15254
   prot_pool => prot_O15254  (cytosol)

24246. usage_prot_Q13614
   prot_pool => prot_Q13614  (cytosol)

24247. usage_prot_Q9BPX1
   prot_pool => prot_Q9BPX1  (cytosol)

24248. usage_prot_P22303
   prot_pool => prot_P22303  (cytosol)

24249. usage_prot_Q96S52
   prot_pool => prot_Q96S52  (cytosol)

24250. usage_prot_Q32NB8
   prot_pool => prot_Q32NB8  (cytosol)

24251. usage_prot_Q7L5N7
   prot_pool => prot_Q7L5N7  (cytosol)

24252. usage_prot_Q9H9P8
   prot_pool => prot_Q9H9P8  (cytosol)

24253. usage_prot_O00429
   prot_pool => prot_O00429  (cytosol)

24254. usage_prot_O00204
   prot_pool => prot_O00204  (cytosol)

24255. usage_prot_Q9Y672
   prot_pool => prot_Q9Y672  (cytosol)

24256. usage_prot_Q9UBC3
   prot_pool => prot_Q9UBC3  (cytosol)

24257. usage_prot_P46059
   prot_pool => prot_P46059  (cytosol)

24258. usage_prot_O95455
   prot_pool => prot_O95455  (cytosol)

24259. usage_prot_Q9UJA2
   prot_pool => prot_Q9UJA2  (cytosol)

24260. usage_prot_Q9NWM0
   prot_pool => prot_Q9NWM0  (cytosol)

24261. usage_prot_P62942
   prot_pool => prot_P62942  (cytosol)

24262. usage_prot_Q9UGH3
   prot_pool => prot_Q9UGH3  (cytosol)

24263. usage_prot_Q6J4K2
   prot_pool => prot_Q6J4K2  (cytosol)

24264. usage_prot_Q7Z569
   prot_pool => prot_Q7Z569  (cytosol)

24265. usage_prot_P29475
   prot_pool => prot_P29475  (cytosol)

24266. usage_prot_Q9BQS7
   prot_pool => prot_Q9BQS7  (cytosol)

24267. usage_prot_Q14697
   prot_pool => prot_Q14697  (cytosol)

24268. usage_prot_P30043
   prot_pool => prot_P30043  (cytosol)

24269. usage_prot_P19634
   prot_pool => prot_P19634  (cytosol)

24270. usage_prot_O15269
   prot_pool => prot_O15269  (cytosol)

24271. usage_prot_P51003
   prot_pool => prot_P51003  (cytosol)

24272. usage_prot_O95178
   prot_pool => prot_O95178  (cytosol)

24273. usage_prot_P14410
   prot_pool => prot_P14410  (cytosol)

24274. usage_prot_Q969V5
   prot_pool => prot_Q969V5  (cytosol)

24275. usage_prot_Q9HA82
   prot_pool => prot_Q9HA82  (cytosol)

24276. usage_prot_Q86UV5
   prot_pool => prot_Q86UV5  (cytosol)

24277. usage_prot_Q8NCN5
   prot_pool => prot_Q8NCN5  (cytosol)

24278. usage_prot_P49588
   prot_pool => prot_P49588  (cytosol)

24279. usage_prot_Q8WUY8
   prot_pool => prot_Q8WUY8  (cytosol)

24280. usage_prot_O43511
   prot_pool => prot_O43511  (cytosol)

24281. usage_prot_P40879
   prot_pool => prot_P40879  (cytosol)

24282. usage_prot_P09622
   prot_pool => prot_P09622  (cytosol)

24283. usage_prot_P07954
   prot_pool => prot_P07954  (cytosol)

24284. usage_prot_Q9P2U8
   prot_pool => prot_Q9P2U8  (cytosol)

24285. usage_prot_P15085
   prot_pool => prot_P15085  (cytosol)

24286. usage_prot_P23946
   prot_pool => prot_P23946  (cytosol)

24287. usage_prot_Q9UHI5
   prot_pool => prot_Q9UHI5  (cytosol)